PlantCoreMetabolism v1.3.0 (NAMlab/PlantEd): glycogendegradationI
Organism: an organism or community that the file does not name
12 reactions.

reaction | equation | compartment | EC | gene rule | PMID
PHOSPHOGLUCMUT-RXN:|Phosphoglucomutase| | GLC-1-P <=> GLC-6-P | plastid | 5.4.2.2 | - | -
PHOSPHOGLUCMUT-RXN:|Phosphoglucomutase| | GLC-1-P <=> GLC-6-P | cytoplasm | 5.4.2.2 | - | -
GLUCOKIN-RXN:Glucokinase | GLC + ATP => 0.85 H+ + GLC-6-P + ADP | cytoplasm | 2.7.1.2 | - | -
GLUCOKIN-RXN:Glucokinase | GLC + ATP => 0.9 H+ + GLC-6-P + ADP | plastid | 2.7.1.2 | - | -
PHOSPHOGLUCMUT-RXN:|Phosphoglucomutase| | GLC-1-P <=> GLC-6-P | plastid | 5.4.2.2 | - | -
PHOSPHOGLUCMUT-RXN:|Phosphoglucomutase| | GLC-1-P <=> GLC-6-P | cytoplasm | 5.4.2.2 | - | -
GLUCOKIN-RXN:Glucokinase | GLC + ATP => 0.85 H+ + GLC-6-P + ADP | cytoplasm | 2.7.1.2 | - | -
GLUCOKIN-RXN:Glucokinase | GLC + ATP => 0.9 H+ + GLC-6-P + ADP | plastid | 2.7.1.2 | - | -
PHOSPHOGLUCMUT-RXN:|Phosphoglucomutase| | GLC-1-P <=> GLC-6-P | plastid | 5.4.2.2 | - | -
PHOSPHOGLUCMUT-RXN:|Phosphoglucomutase| | GLC-1-P <=> GLC-6-P | cytoplasm | 5.4.2.2 | - | -
GLUCOKIN-RXN:Glucokinase | GLC + ATP => 0.85 H+ + GLC-6-P + ADP | cytoplasm | 2.7.1.2 | - | -
GLUCOKIN-RXN:Glucokinase | GLC + ATP => 0.9 H+ + GLC-6-P + ADP | plastid | 2.7.1.2 | - | -